A KEGG organism pathway
Organism: Frateuria soli (Prokaryotes > Bacteria > other Gammaproteobacteria > Frateuria)
Projected from a reference pathway through KEGG orthologs, so not all of it need apply to this organism.

Reaction sequence 1
Step 1: Acetyl-[acyl-carrier protein] + Malonyl-[acyl-carrier protein] => Acetoacetyl-[acp]. Acetyl-[acyl-carrier protein] + Malonyl-[acyl-carrier protein] <=> Acetoacetyl-[acp] + CO2 + Acyl-carrier protein (R04355, EC 2.3.1.179, 2.3.1.41). Catalysed by 3-oxoacyl-[acyl-carrier-protein] synthase I: fabB (LQ771_07005), LQ771_14095; 3-oxoacyl-[acyl-carrier-protein] synthase II: fabF (LQ771_08775).
Step 2: Acetoacetyl-[acp] => (3R)-3-Hydroxybutanoyl-[acyl-carrier protein]. (3R)-3-Hydroxybutanoyl-[acyl-carrier protein] + NADP+ <=> Acetoacetyl-[acp] + NADPH + H+ (R04533, EC 1.1.1.100). Catalysed by 3-oxoacyl-[acyl-carrier protein] reductase: fabG (LQ771_08785), LQ771_09715, fabG (LQ771_15740).
Step 3: (3R)-3-Hydroxybutanoyl-[acyl-carrier protein] => But-2-enoyl-[acyl-carrier protein]. (3R)-3-Hydroxybutanoyl-[acyl-carrier protein] <=> But-2-enoyl-[acyl-carrier protein] + H2O (R04428, EC 4.2.1.59). Catalysed by 3-hydroxyacyl-[acyl-carrier protein] dehydratase / trans-2-decenoyl-[acyl-carrier protein] isomerase: fabA (LQ771_07010); 3-hydroxyacyl-[acyl-carrier-protein] dehydratase: fabZ (LQ771_11425).
Step 4: But-2-enoyl-[acyl-carrier protein] => Butyryl-[acp]. Butyryl-[acp] + NAD+ <=> But-2-enoyl-[acyl-carrier protein] + NADH + H+ (R04429, EC 1.3.1.9). Catalysed by enoyl-[acyl-carrier protein] reductase I: LQ771_06290. Alternatively: Butyryl-[acp] + NADP+ <=> But-2-enoyl-[acyl-carrier protein] + NADPH + H+ (R04430, EC 1.3.1.10). Catalysed by enoyl-[acyl-carrier protein] reductase I: LQ771_06290.
Step 5: Butyryl-[acp] + Malonyl-[acyl-carrier protein] => 3-Oxohexanoyl-[acp]. Butyryl-[acp] + Malonyl-[acyl-carrier protein] <=> 3-Oxohexanoyl-[acp] + CO2 + Acyl-carrier protein (R04952, EC 2.3.1.179, 2.3.1.41). Catalysed by 3-oxoacyl-[acyl-carrier-protein] synthase I: fabB, LQ771_14095; 3-oxoacyl-[acyl-carrier-protein] synthase II: fabF.
Step 6: 3-Oxohexanoyl-[acp] => (3R)-3-Hydroxyhexanoyl-[acyl-carrier protein]. (3R)-3-Hydroxyhexanoyl-[acyl-carrier protein] + NADP+ <=> 3-Oxohexanoyl-[acp] + NADPH + H+ (R04953, EC 1.1.1.100). Catalysed by 3-oxoacyl-[acyl-carrier protein] reductase: fabG, LQ771_09715.
Step 7: (3R)-3-Hydroxyhexanoyl-[acyl-carrier protein] => trans-Hex-2-enoyl-[acp]. (3R)-3-Hydroxyhexanoyl-[acyl-carrier protein] <=> trans-Hex-2-enoyl-[acp] + H2O (R04954, EC 4.2.1.59). Catalysed by 3-hydroxyacyl-[acyl-carrier protein] dehydratase / trans-2-decenoyl-[acyl-carrier protein] isomerase: fabA; 3-hydroxyacyl-[acyl-carrier-protein] dehydratase: fabZ.
Step 8: trans-Hex-2-enoyl-[acp] => Hexanoyl-[acp]. Hexanoyl-[acp] + NAD+ <=> trans-Hex-2-enoyl-[acp] + NADH + H+ (R04955, EC 1.3.1.9). Catalysed by enoyl-[acyl-carrier protein] reductase I: LQ771_06290. Alternatively: Hexanoyl-[acp] + NADP+ <=> trans-Hex-2-enoyl-[acp] + NADPH + H+ (R04956, EC 1.3.1.10). Catalysed by enoyl-[acyl-carrier protein] reductase I: LQ771_06290.
Step 9: Hexanoyl-[acp] + Malonyl-[acyl-carrier protein] => 3-Oxooctanoyl-[acp]. Hexanoyl-[acp] + Malonyl-[acyl-carrier protein] <=> 3-Oxooctanoyl-[acp] + CO2 + Acyl-carrier protein (R04957, EC 2.3.1.179, 2.3.1.41). Catalysed by 3-oxoacyl-[acyl-carrier-protein] synthase I: fabB, LQ771_14095; 3-oxoacyl-[acyl-carrier-protein] synthase II: fabF.
Step 10: 3-Oxooctanoyl-[acp] => (3R)-3-Hydroxyoctanoyl-[acyl-carrier protein]. (3R)-3-Hydroxyoctanoyl-[acyl-carrier protein] + NADP+ <=> 3-Oxooctanoyl-[acp] + NADPH + H+ (R04536, EC 1.1.1.100). Catalysed by 3-oxoacyl-[acyl-carrier protein] reductase: fabG, LQ771_09715.
Step 11: (3R)-3-Hydroxyoctanoyl-[acyl-carrier protein] => trans-Oct-2-enoyl-[acp]. (3R)-3-Hydroxyoctanoyl-[acyl-carrier protein] <=> trans-Oct-2-enoyl-[acp] + H2O (R04537, EC 4.2.1.59). Catalysed by 3-hydroxyacyl-[acyl-carrier protein] dehydratase / trans-2-decenoyl-[acyl-carrier protein] isomerase: fabA; 3-hydroxyacyl-[acyl-carrier-protein] dehydratase: fabZ.
Step 12: trans-Oct-2-enoyl-[acp] => Octanoyl-[acp]. Octanoyl-[acp] + NAD+ <=> trans-Oct-2-enoyl-[acp] + NADH + H+ (R04958, EC 1.3.1.9). Catalysed by enoyl-[acyl-carrier protein] reductase I: LQ771_06290. Alternatively: Octanoyl-[acp] + NADP+ <=> trans-Oct-2-enoyl-[acp] + NADPH + H+ (R04959, EC 1.3.1.10). Catalysed by enoyl-[acyl-carrier protein] reductase I: LQ771_06290.
Step 13: Octanoyl-[acp] + Malonyl-[acyl-carrier protein] => 3-Oxodecanoyl-[acp]. Octanoyl-[acp] + Malonyl-[acyl-carrier protein] <=> 3-Oxodecanoyl-[acp] + CO2 + Acyl-carrier protein (R04960, EC 2.3.1.179, 2.3.1.41). Catalysed by 3-oxoacyl-[acyl-carrier-protein] synthase I: fabB, LQ771_14095; 3-oxoacyl-[acyl-carrier-protein] synthase II: fabF.
Step 14: 3-Oxodecanoyl-[acp] => (3R)-3-Hydroxydecanoyl-[acyl-carrier protein]. (3R)-3-Hydroxydecanoyl-[acyl-carrier protein] + NADP+ <=> 3-Oxodecanoyl-[acp] + NADPH (R04534, EC 1.1.1.100). Catalysed by 3-oxoacyl-[acyl-carrier protein] reductase: fabG, LQ771_09715.
Step 15: (3R)-3-Hydroxydecanoyl-[acyl-carrier protein] => trans-Dec-2-enoyl-[acp]. (3R)-3-Hydroxydecanoyl-[acyl-carrier protein] <=> trans-Dec-2-enoyl-[acp] + H2O (R04535, EC 4.2.1.59). Catalysed by 3-hydroxyacyl-[acyl-carrier protein] dehydratase / trans-2-decenoyl-[acyl-carrier protein] isomerase: fabA; 3-hydroxyacyl-[acyl-carrier-protein] dehydratase: fabZ.
Step 16: trans-Dec-2-enoyl-[acp] => Decanoyl-[acp]. Decanoyl-[acp] + NAD+ <=> trans-Dec-2-enoyl-[acp] + NADH + H+ (R04961, EC 1.3.1.9). Catalysed by enoyl-[acyl-carrier protein] reductase I: LQ771_06290. Alternatively: Decanoyl-[acp] + NADP+ <=> trans-Dec-2-enoyl-[acp] + NADPH + H+ (R04962, EC 1.3.1.10). Catalysed by enoyl-[acyl-carrier protein] reductase I: LQ771_06290.
Step 17: Decanoyl-[acp] + Malonyl-[acyl-carrier protein] => 3-Oxododecanoyl-[acp]. Decanoyl-[acp] + Malonyl-[acyl-carrier protein] <=> 3-Oxododecanoyl-[acp] + CO2 + Acyl-carrier protein (R04963, EC 2.3.1.179, 2.3.1.41). Catalysed by 3-oxoacyl-[acyl-carrier-protein] synthase I: fabB, LQ771_14095; 3-oxoacyl-[acyl-carrier-protein] synthase II: fabF.
Step 18: 3-Oxododecanoyl-[acp] => (3R)-3-Hydroxydodecanoyl-[acyl-carrier protein]. (3R)-3-Hydroxydodecanoyl-[acyl-carrier protein] + NADP+ <=> 3-Oxododecanoyl-[acp] + NADPH + H+ (R04964, EC 1.1.1.100). Catalysed by 3-oxoacyl-[acyl-carrier protein] reductase: fabG, LQ771_09715.
Step 19: (3R)-3-Hydroxydodecanoyl-[acyl-carrier protein] => trans-Dodec-2-enoyl-[acp]. (3R)-3-Hydroxydodecanoyl-[acyl-carrier protein] <=> trans-Dodec-2-enoyl-[acp] + H2O (R04965, EC 4.2.1.59). Catalysed by 3-hydroxyacyl-[acyl-carrier protein] dehydratase / trans-2-decenoyl-[acyl-carrier protein] isomerase: fabA; 3-hydroxyacyl-[acyl-carrier-protein] dehydratase: fabZ.
Step 20: trans-Dodec-2-enoyl-[acp] => Dodecanoyl-[acyl-carrier protein]. Dodecanoyl-[acyl-carrier protein] + NAD+ <=> trans-Dodec-2-enoyl-[acp] + NADH + H+ (R04724, EC 1.3.1.9). Catalysed by enoyl-[acyl-carrier protein] reductase I: LQ771_06290. Alternatively: Dodecanoyl-[acyl-carrier protein] + NADP+ <=> trans-Dodec-2-enoyl-[acp] + NADPH + H+ (R04725, EC 1.3.1.10). Catalysed by enoyl-[acyl-carrier protein] reductase I: LQ771_06290.
Step 21: Dodecanoyl-[acyl-carrier protein] + Malonyl-[acyl-carrier protein] => 3-Oxotetradecanoyl-[acp]. Dodecanoyl-[acyl-carrier protein] + Malonyl-[acyl-carrier protein] <=> 3-Oxotetradecanoyl-[acp] + CO2 + Acyl-carrier protein (R04726, EC 2.3.1.179, 2.3.1.41). Catalysed by 3-oxoacyl-[acyl-carrier-protein] synthase I: fabB, LQ771_14095; 3-oxoacyl-[acyl-carrier-protein] synthase II: fabF.
Step 22: 3-Oxotetradecanoyl-[acp] => (3R)-3-Hydroxytetradecanoyl-[acyl-carrier protein]. (3R)-3-Hydroxytetradecanoyl-[acyl-carrier protein] + NADP+ <=> 3-Oxotetradecanoyl-[acp] + NADPH + H+ (R04566, EC 1.1.1.100). Catalysed by 3-oxoacyl-[acyl-carrier protein] reductase: fabG, LQ771_09715.
Step 23: (3R)-3-Hydroxytetradecanoyl-[acyl-carrier protein] => trans-Tetradec-2-enoyl-[acp]. (3R)-3-Hydroxytetradecanoyl-[acyl-carrier protein] <=> trans-Tetradec-2-enoyl-[acp] + H2O (R04568, EC 4.2.1.59). Catalysed by 3-hydroxyacyl-[acyl-carrier protein] dehydratase / trans-2-decenoyl-[acyl-carrier protein] isomerase: fabA; 3-hydroxyacyl-[acyl-carrier-protein] dehydratase: fabZ.
Step 24: trans-Tetradec-2-enoyl-[acp] => Tetradecanoyl-[acp]. Tetradecanoyl-[acp] + NAD+ <=> trans-Tetradec-2-enoyl-[acp] + NADH + H+ (R04966, EC 1.3.1.9). Catalysed by enoyl-[acyl-carrier protein] reductase I: LQ771_06290. Alternatively: Tetradecanoyl-[acp] + NADP+ <=> trans-Tetradec-2-enoyl-[acp] + NADPH + H+ (R04967, EC 1.3.1.10). Catalysed by enoyl-[acyl-carrier protein] reductase I: LQ771_06290.
Step 25: Tetradecanoyl-[acp] + Malonyl-[acyl-carrier protein] => 3-Oxohexadecanoyl-[acp]. Tetradecanoyl-[acp] + Malonyl-[acyl-carrier protein] <=> 3-Oxohexadecanoyl-[acp] + CO2 + Acyl-carrier protein (R04968, EC 2.3.1.179, 2.3.1.41). Catalysed by 3-oxoacyl-[acyl-carrier-protein] synthase I: fabB, LQ771_14095; 3-oxoacyl-[acyl-carrier-protein] synthase II: fabF.
Step 26: 3-Oxohexadecanoyl-[acp] => (3R)-3-Hydroxypalmitoyl-[acyl-carrier protein]. (3R)-3-Hydroxypalmitoyl-[acyl-carrier protein] + NADP+ <=> 3-Oxohexadecanoyl-[acp] + NADPH + H+ (R04543, EC 1.1.1.100). Catalysed by 3-oxoacyl-[acyl-carrier protein] reductase: fabG, LQ771_09715.
Step 27: (3R)-3-Hydroxypalmitoyl-[acyl-carrier protein] => trans-Hexadec-2-enoyl-[acp]. (3R)-3-Hydroxypalmitoyl-[acyl-carrier protein] <=> trans-Hexadec-2-enoyl-[acp] + H2O (R04544, EC 4.2.1.59). Catalysed by 3-hydroxyacyl-[acyl-carrier protein] dehydratase / trans-2-decenoyl-[acyl-carrier protein] isomerase: fabA; 3-hydroxyacyl-[acyl-carrier-protein] dehydratase: fabZ.
Step 28: trans-Hexadec-2-enoyl-[acp] => Hexadecanoyl-[acp]. Hexadecanoyl-[acp] + NAD+ <=> trans-Hexadec-2-enoyl-[acp] + NADH + H+ (R04969, EC 1.3.1.9). Catalysed by enoyl-[acyl-carrier protein] reductase I: LQ771_06290. Alternatively: Hexadecanoyl-[acp] + NADP+ <=> trans-Hexadec-2-enoyl-[acp] + NADPH + H+ (R04970, EC 1.3.1.10). Catalysed by enoyl-[acyl-carrier protein] reductase I: LQ771_06290.

Reaction sequence 2
Step 1: Palmitoyl-CoA => trans-Hexadec-2-enoyl-CoA. Palmitoyl-CoA + FAD <=> trans-Hexadec-2-enoyl-CoA + FADH2 (R01279, EC 1.3.99.-). Catalysed by acyl-CoA dehydrogenase: LQ771_11955.
Step 2: trans-Hexadec-2-enoyl-CoA <=> (S)-3-Hydroxyhexadecanoyl-CoA. (S)-3-Hydroxyhexadecanoyl-CoA <=> trans-Hexadec-2-enoyl-CoA + H2O (R04738, EC 4.2.1.17). Catalysed by 3-hydroxyacyl-CoA dehydrogenase / enoyl-CoA hydratase / 3-hydroxybutyryl-CoA epimerase: LQ771_07990.
Step 3: (S)-3-Hydroxyhexadecanoyl-CoA <=> 3-Oxopalmitoyl-CoA. (S)-3-Hydroxyhexadecanoyl-CoA + NAD+ <=> 3-Oxopalmitoyl-CoA + NADH + H+ (R04737, EC 1.1.1.35). Catalysed by 3-hydroxyacyl-CoA dehydrogenase / enoyl-CoA hydratase / 3-hydroxybutyryl-CoA epimerase: LQ771_07990; 3-hydroxyacyl-CoA dehydrogenase: LQ771_07430.
Step 4: 3-Oxopalmitoyl-CoA <=> Tetradecanoyl-CoA + Acetyl-CoA. Tetradecanoyl-CoA + Acetyl-CoA <=> CoA + 3-Oxopalmitoyl-CoA (R03991, EC 2.3.1.16). Catalysed by acetyl-CoA acyltransferase: LQ771_07435.
Step 5: Tetradecanoyl-CoA => trans-Tetradec-2-enoyl-CoA. Tetradecanoyl-CoA + FAD <=> trans-Tetradec-2-enoyl-CoA + FADH2 (R03990, EC 1.3.99.-). Catalysed by acyl-CoA dehydrogenase: LQ771_11955.
Step 6: trans-Tetradec-2-enoyl-CoA <=> (S)-3-Hydroxytetradecanoyl-CoA. (S)-3-Hydroxytetradecanoyl-CoA <=> trans-Tetradec-2-enoyl-CoA + H2O (R04740, EC 4.2.1.17). Catalysed by 3-hydroxyacyl-CoA dehydrogenase / enoyl-CoA hydratase / 3-hydroxybutyryl-CoA epimerase: LQ771_07990.
Step 7: (S)-3-Hydroxytetradecanoyl-CoA <=> 3-Oxotetradecanoyl-CoA. (S)-3-Hydroxytetradecanoyl-CoA + NAD+ <=> 3-Oxotetradecanoyl-CoA + NADH (R04739, EC 1.1.1.35). Catalysed by 3-hydroxyacyl-CoA dehydrogenase / enoyl-CoA hydratase / 3-hydroxybutyryl-CoA epimerase: LQ771_07990; 3-hydroxyacyl-CoA dehydrogenase: LQ771_07430.
Step 8: 3-Oxotetradecanoyl-CoA <=> Lauroyl-CoA + Acetyl-CoA. Lauroyl-CoA + Acetyl-CoA <=> CoA + 3-Oxotetradecanoyl-CoA (R03858, EC 2.3.1.16). Catalysed by acetyl-CoA acyltransferase: LQ771_07435.
Step 9: Lauroyl-CoA => 2-trans-Dodecenoyl-CoA. Lauroyl-CoA + FAD <=> 2-trans-Dodecenoyl-CoA + FADH2 (R03857, EC 1.3.99.-). Catalysed by acyl-CoA dehydrogenase: LQ771_11955.
Step 10: 2-trans-Dodecenoyl-CoA <=> (S)-3-Hydroxydodecanoyl-CoA. (S)-3-Hydroxydodecanoyl-CoA <=> 2-trans-Dodecenoyl-CoA + H2O (R04170, EC 4.2.1.17). Catalysed by 3-hydroxyacyl-CoA dehydrogenase / enoyl-CoA hydratase / 3-hydroxybutyryl-CoA epimerase: LQ771_07990.
Step 11: (S)-3-Hydroxydodecanoyl-CoA <=> 3-Oxododecanoyl-CoA. (S)-3-Hydroxydodecanoyl-CoA + NAD+ <=> 3-Oxododecanoyl-CoA + NADH + H+ (R04741, EC 1.1.1.35). Catalysed by 3-hydroxyacyl-CoA dehydrogenase / enoyl-CoA hydratase / 3-hydroxybutyryl-CoA epimerase: LQ771_07990; 3-hydroxyacyl-CoA dehydrogenase: LQ771_07430.
Step 12: 3-Oxododecanoyl-CoA <=> Decanoyl-CoA + Acetyl-CoA. Decanoyl-CoA + Acetyl-CoA <=> CoA + 3-Oxododecanoyl-CoA (R04742, EC 2.3.1.16). Catalysed by acetyl-CoA acyltransferase: LQ771_07435.
Step 13: Decanoyl-CoA => trans-Dec-2-enoyl-CoA. Decanoyl-CoA + FAD <=> trans-Dec-2-enoyl-CoA + FADH2 (R04754, EC 1.3.99.-). Catalysed by acyl-CoA dehydrogenase: LQ771_11955.
Step 14: trans-Dec-2-enoyl-CoA <=> (S)-Hydroxydecanoyl-CoA. (S)-Hydroxydecanoyl-CoA <=> trans-Dec-2-enoyl-CoA + H2O (R04744, EC 4.2.1.17). Catalysed by 3-hydroxyacyl-CoA dehydrogenase / enoyl-CoA hydratase / 3-hydroxybutyryl-CoA epimerase: LQ771_07990.
Step 15: (S)-Hydroxydecanoyl-CoA <=> 3-Oxodecanoyl-CoA. (S)-Hydroxydecanoyl-CoA + NAD+ <=> 3-Oxodecanoyl-CoA + NADH + H+ (R04743, EC 1.1.1.35). Catalysed by 3-hydroxyacyl-CoA dehydrogenase: LQ771_07430.
Step 16: 3-Oxodecanoyl-CoA <=> Octanoyl-CoA + Acetyl-CoA. Octanoyl-CoA + Acetyl-CoA <=> CoA + 3-Oxodecanoyl-CoA (R03778, EC 2.3.1.16). Catalysed by acetyl-CoA acyltransferase: LQ771_07435.
Step 17: Octanoyl-CoA => trans-Oct-2-enoyl-CoA. Octanoyl-CoA + FAD <=> trans-Oct-2-enoyl-CoA + FADH2 (R03777, EC 1.3.99.-). Catalysed by acyl-CoA dehydrogenase: LQ771_11955.
Step 18: trans-Oct-2-enoyl-CoA <=> (S)-3-Hydroxyoctanoyl-CoA. (S)-3-Hydroxyoctanoyl-CoA <=> trans-Oct-2-enoyl-CoA + H2O (R04746, EC 4.2.1.17). Catalysed by 3-hydroxyacyl-CoA dehydrogenase / enoyl-CoA hydratase / 3-hydroxybutyryl-CoA epimerase: LQ771_07990.
Step 19: (S)-3-Hydroxyoctanoyl-CoA <=> 3-Oxooctanoyl-CoA. (S)-3-Hydroxyoctanoyl-CoA + NAD+ <=> 3-Oxooctanoyl-CoA + NADH + H+ (R04745, EC 1.1.1.35). Catalysed by 3-hydroxyacyl-CoA dehydrogenase / enoyl-CoA hydratase / 3-hydroxybutyryl-CoA epimerase: LQ771_07990; 3-hydroxyacyl-CoA dehydrogenase: LQ771_07430.
Step 20: 3-Oxooctanoyl-CoA <=> Hexanoyl-CoA + Acetyl-CoA. Hexanoyl-CoA + Acetyl-CoA <=> CoA + 3-Oxooctanoyl-CoA (R04747, EC 2.3.1.16). Catalysed by acetyl-CoA acyltransferase: LQ771_07435.
Step 21: Hexanoyl-CoA => trans-Hex-2-enoyl-CoA. Hexanoyl-CoA + FAD <=> trans-Hex-2-enoyl-CoA + FADH2 (R04751, EC 1.3.99.-). Catalysed by acyl-CoA dehydrogenase: LQ771_11955.
Step 22: trans-Hex-2-enoyl-CoA <=> (S)-Hydroxyhexanoyl-CoA. (S)-Hydroxyhexanoyl-CoA <=> trans-Hex-2-enoyl-CoA + H2O (R04749, EC 4.2.1.17). Catalysed by 3-hydroxyacyl-CoA dehydrogenase / enoyl-CoA hydratase / 3-hydroxybutyryl-CoA epimerase: LQ771_07990.
Step 23: (S)-Hydroxyhexanoyl-CoA <=> 3-Oxohexanoyl-CoA. (S)-Hydroxyhexanoyl-CoA + NAD+ <=> 3-Oxohexanoyl-CoA + NADH + H+ (R04748, EC 1.1.1.35). Catalysed by 3-hydroxyacyl-CoA dehydrogenase / enoyl-CoA hydratase / 3-hydroxybutyryl-CoA epimerase: LQ771_07990; 3-hydroxyacyl-CoA dehydrogenase: LQ771_07430.
Step 24: 3-Oxohexanoyl-CoA <=> Butanoyl-CoA + Acetyl-CoA. Acetyl-CoA + Butanoyl-CoA <=> CoA + 3-Oxohexanoyl-CoA (R01177, EC 2.3.1.16, 2.3.1.9). Catalysed by acetyl-CoA C-acetyltransferase: LQ771_10485, LQ771_14695; acetyl-CoA acyltransferase: LQ771_07435.
Step 25: Butanoyl-CoA <=> Crotonoyl-CoA. Butanoyl-CoA + FAD <=> FADH2 + Crotonoyl-CoA (R01175, EC 1.3.99.-). Catalysed by acyl-CoA dehydrogenase: LQ771_11955.
Step 26: Crotonoyl-CoA <=> (S)-3-Hydroxybutanoyl-CoA. (S)-3-Hydroxybutanoyl-CoA <=> Crotonoyl-CoA + H2O (R03026, EC 4.2.1.17). Catalysed by 3-hydroxyacyl-CoA dehydrogenase / enoyl-CoA hydratase / 3-hydroxybutyryl-CoA epimerase: LQ771_07990.
Step 27: (S)-3-Hydroxybutanoyl-CoA <=> Acetoacetyl-CoA. (S)-3-Hydroxybutanoyl-CoA + NAD+ <=> Acetoacetyl-CoA + NADH + H+ (R01975, EC 1.1.1.35). Catalysed by 3-hydroxyacyl-CoA dehydrogenase / enoyl-CoA hydratase / 3-hydroxybutyryl-CoA epimerase: LQ771_07990; 3-hydroxyacyl-CoA dehydrogenase: LQ771_07430.
Step 28: Acetoacetyl-CoA <=> Acetyl-CoA. 2 Acetyl-CoA <=> CoA + Acetoacetyl-CoA (R00238, EC 2.3.1.16, 2.3.1.9). Catalysed by acetyl-CoA C-acetyltransferase: LQ771_10485, LQ771_14695; acetyl-CoA acyltransferase: LQ771_07435.

Reaction sequence 3 (genes listed for only part of it)
Step 1: Acetyl-CoA => Malonyl-CoA. ATP + Acetyl-CoA + HCO3- <=> ADP + Orthophosphate + Malonyl-CoA (R00742, EC 6.4.1.2). Catalysed by acetyl-CoA carboxylase, biotin carboxylase subunit: accC (LQ771_13225); acetyl-CoA carboxylase carboxyl transferase subunit alpha: LQ771_11460; acetyl-CoA carboxylase carboxyl transferase subunit beta: accD (LQ771_05320); acetyl-CoA carboxylase biotin carboxyl carrier protein: accB (LQ771_13215).
Step 2: Malonyl-CoA => Malonyl-[acyl-carrier protein]. Malonyl-CoA + Acyl-carrier protein <=> CoA + Malonyl-[acyl-carrier protein] (R01626, EC 2.3.1.39). Catalysed by [acyl-carrier-protein] S-malonyltransferase: fabD (LQ771_08790).
Step 3: From the substrate of step 1: Acetyl-CoA => Acetyl-[acyl-carrier protein]. Reaction R01624. No gene is listed for this step.
Step 4: Acetyl-[acyl-carrier protein] + Malonyl-[acyl-carrier protein] => Acetoacetyl-[acp]. Reaction R04355 (fabB, LQ771_14095, fabF), as in step 1 of reaction sequence 1.
Alternative to steps 3-4: Acetyl-CoA + Malonyl-[acyl-carrier protein] => Acetoacetyl-[acp]. Acetyl-CoA + Malonyl-[acyl-carrier protein] <=> Acetoacetyl-[acp] + CoA + CO2 (R10707, EC 2.3.1.180). Catalysed by 3-oxoacyl-[acyl-carrier-protein] synthase III: LQ771_08795.

Further reactions
Hexadecanoic acid => Palmitoyl-CoA. ATP + Hexadecanoic acid + CoA <=> AMP + Palmitoyl-CoA + Diphosphate (R01280, EC 6.2.1.3). Catalysed by long-chain-fatty-acid---CoA ligase: LQ771_05525.
Hexadecanoyl-[acp] => 3-Oxostearoyl-[acp]. Hexadecanoyl-[acp] + Malonyl-[acyl-carrier protein] <=> 3-Oxostearoyl-[acp] + Acyl-carrier protein + CO2 (R07762, EC 2.3.1.179, 2.3.1.41). Catalysed by 3-oxoacyl-[acyl-carrier-protein] synthase I: fabB, LQ771_14095; 3-oxoacyl-[acyl-carrier-protein] synthase II: fabF.
3-Oxostearoyl-[acp] => (3R)-3-Hydroxyoctadecanoyl-[acyl-carrier protein]. 3-Oxostearoyl-[acp] + NADPH + H+ <=> (3R)-3-Hydroxyoctadecanoyl-[acyl-carrier protein] + NADP+ (R07763, EC 1.1.1.100). Catalysed by 3-oxoacyl-[acyl-carrier protein] reductase: fabG, LQ771_09715.
(3R)-3-Hydroxyoctadecanoyl-[acyl-carrier protein] => (2E)-Octadecenoyl-[acp]. (3R)-3-Hydroxyoctadecanoyl-[acyl-carrier protein] <=> (2E)-Octadecenoyl-[acp] + H2O (R07764, EC 2.3.1.-, 4.2.1.-). Catalysed by 3-hydroxyacyl-[acyl-carrier-protein] dehydratase: fabZ.
(2E)-Octadecenoyl-[acp] => Octadecanoyl-[acyl-carrier protein]. (2E)-Octadecenoyl-[acp] + NADH + H+ <=> Octadecanoyl-[acyl-carrier protein] + NAD+ (R07765, EC 1.3.1.9). Catalysed by enoyl-[acyl-carrier protein] reductase I: LQ771_06290.
Links Stearoyl-CoA and Oleoyl-CoA. Stearoyl-CoA + 2 Ferrocytochrome b5 + Oxygen + 2 H+ <=> Oleoyl-CoA + 2 Ferricytochrome b5 + 2 H2O (R02222, EC 1.14.19.1). Catalysed by stearoyl-CoA desaturase (Delta-9 desaturase): LQ771_00955, LQ771_13750, LQ771_14445.

Name of this pathway: Fatty acid metabolism - Frateuria soli
KEGG pathway fsg01212
Class: Pathway map

Modules complete in this genome
beta-Oxidation, acyl-CoA synthesis (M00086)
Fatty acid biosynthesis, initiation (M00082)
Fatty acid biosynthesis, elongation (M00083)
beta-Oxidation (M00087)

Related pathways
Citrate cycle (TCA cycle)
